1254.353 (emmamglass/ProbioticsAndWomensHealth): Alanine, aspartate and glutamate metabolism
Organism: Pediococcus acidilactici
14 reactions and 21 genes.
The model file names no subsystems; reactions are grouped by the subsystem or pathway that their identifiers have in BiGG, VMH, KEGG or MetaCyc, so a group may be only a fragment of its pathway.
Gene identifiers with a prefix, such as paci:A4V11_04125, appear to be sequence matches in KEGG and can belong to other species.

1. L-Alanine:NAD+ oxidoreductase (deaminating) (rxn00278_c), EC 1.4.1.1
   H2O + NAD + L-Alanine <=> NADH + NH3 + Pyruvate + H+  (cytosol)
   Genes: paci:A4V11_04125 or paci:A4V11_00165

2. Succinate-Semialdehyde Dehydrogenase (Nad(P)+) (rxn32195_c), EC 1.2.1.16, 1.2.1.79
   4-Oxobutanoate + H2O + NADP <=> NADPH + Succinate + 2 H+  (cytosol)
   Genes: paci:A4V11_06700

3. Succinate-semialdehyde dehydrogenase (rxn31894_c), EC 1.2.1.16, 1.2.1.24
   H2O + NAD + 4-Oxobutanoate <=> NADH + Succinate + 2 H+  (cytosol)
   Genes: paci:A4V11_06700

4. (S)-1-Pyrroline-5-Carboxylate:Nad+ Oxidoreductase (rxn00503_c), EC 1.5.1.12
   1-Pyrroline-5-carboxylate + 2 H2O + NAD <=> NADH + L-Glutamate + H+  (cytosol)

5. Glucosamine--Fructose-6-Phosphate Aminotransferase (Isomerizing) (rxn32371_c), EC 2.6.1.16
   L-Glutamine + D-fructose-6-phosphate <=> L-Glutamate + D-Glucosamine phosphate  (cytosol)
   Genes: lfb:C1X05_09295 or cnr:EB819_02155 or paci:A4V11_09180

6. Glutamate-Ammonia Ligase (rxn19836_c), EC 6.3.1.2
   ATP + NH3 + L-Glutamate => ADP + Phosphate + L-Glutamine + H+  (cytosol)
   Genes: paci:A4V11_00940

7. GLUN (rxn30680_c), EC 3.5.1.2, 3.5.1.38, 6.3.5.4
   H2O + L-Glutamine => NH3 + L-Glutamate  (cytosol)
   Genes: paci:A4V11_08360 or paci:A4V11_01640 or paci:A4V11_08355 or haxi:HAALTHF_04080n or paci:A4V11_01645

8. AS (rxn38046_c), EC 6.3.5.4
   H2O + ATP + L-Aspartate + L-Glutamine => PPi + AMP + L-Glutamate + 2 H+ + L-Asparagine  (cytosol)
   Genes: paci:A4V11_10120 or lgn:ABM34_07020

9. ASNN (rxn30618_c), EC 3.5.1.1, 3.5.1.38
   H2O + L-Asparagine => NH3 + L-Aspartate  (cytosol)
   Genes: lec:LGMK_02530 or paci:A4V11_08240 or ftn:FTN_0588

10. L-Aspartate:ammonia ligase (AMP-forming) (rxn00340_c), EC 6.3.1.1, 6.3.5.4
   ATP + NH3 + L-Aspartate => AMP + L-Asparagine + PPi + 2 H+  (cytosol)
   Genes: paci:A4V11_08250

11. Aspartate Racemase (rxn00348_c), EC 5.1.1.13
   L-Aspartate <=> D-Aspartate  (cytosol)
   Genes: paci:A4V11_10135

12. L-Aspartate ammonia-lyase (rxn00347_c), EC 3.5.1.38, 4.3.1.1
   L-Aspartate <=> NH3 + Fumarate  (cytosol)
   Genes: caby:Cabys_2095

13. 2-(Nomega-L-arginino)succinate arginine-lyase (fumarate-forming) (rxn27716_c), EC 4.3.2.1
   L-Argininosuccinate <=> L-Arginine + Fumarate  (cytosol)
   Genes: cbol:CGC65_22565

14. ARGSS (rxn27717_c), EC 6.3.4.5
   ATP + L-Aspartate + Citrulline => PPi + AMP + 2 H+ + L-Argininosuccinate  (cytosol)